Actinobacillus_5 (cgj-tang/MAMBO_MCMC_run): Glutathione metabolism
Organism: an organism or community that the file does not name
4 reactions and 7 genes.
The model file names no subsystems; reactions are grouped by the subsystem or pathway that their identifiers have in BiGG, VMH, KEGG or MetaCyc, so a group may be only a fragment of its pathway.

1. membrane alanyl aminopeptidase, EC 3.4.11.1, 3.4.11.2, 3.4.11.23
   H2O + Cys-Gly <-> Glycine + L-Cysteine  (cytosol_0)
   Genes: (kb|g.2152.peg.1911) or (kb|g.2152.peg.1857) or (kb|g.2152.peg.586) or (kb|g.2152.peg.1937) or (kb|g.2152.peg.578)

2. gamma-L-Glutamyl-L-cysteine:glycine ligase (ADP-forming), EC 6.3.2.3
   ATP + Glycine + gamma-Glutamylcysteine -> ADP + Phosphate + GSH + H+  (cytosol_0)
   Genes: kb|g.2152.peg.350

3. glutathione:NADP+ oxidoreductase, EC 1.6.4.2, 1.8.1.7
   NADP + 2 GSH <-> NADPH + H+ + Oxidized glutathione  (cytosol_0)
   Genes: kb|g.2152.peg.382

4. L-Glutamate:L-cysteine gamma-ligase (ADP-forming), EC 6.3.2.2
   ATP + L-Glutamate + L-Cysteine -> ADP + Phosphate + H+ + gamma-Glutamylcysteine  (cytosol_0)
   Genes: kb|g.2152.peg.350

Genes: kb|g.2152.peg.1911, kb|g.2152.peg.1857, kb|g.2152.peg.586, kb|g.2152.peg.1937, kb|g.2152.peg.578, kb|g.2152.peg.350, kb|g.2152.peg.382